One subsystem of BiGGr 562_19642, a genome-scale metabolic model of Escherichia coli (genome 562.19642): 8 reactions and 11 genes.
The model file names no subsystems; reactions are grouped by the subsystem or pathway that their identifiers have in BiGG, VMH, KEGG or MetaCyc, so a group may be only a fragment of its pathway.

1. Isocitrate lyase, EC 4.1.3.1
   isocitrate(3-) -> glyoxylate + succinate(2-)  (cytosol)
   Genes: KEBJDGKG_04265

2. malate synthase, EC 2.3.3.9
   acetyl-CoA(4-) + glyoxylate + water -> coenzyme A(4-) + hydron + (S)-malate(2-)  (cytosol)
   Genes: KEBJDGKG_04264 or KEBJDGKG_03201

3. malic enzyme (NAD), EC 1.1.1.38, 1.1.1.39
   (S)-malate(2-) + NAD(1-) -> carbon dioxide + NADH(2-) + pyruvate  (cytosol)
   Genes: KEBJDGKG_01503

4. malic enzyme (NADP), EC 1.1.1.40
   (S)-malate(2-) + NADP(3-) -> carbon dioxide + NADPH(4-) + pyruvate  (cytosol)
   Genes: KEBJDGKG_02544

5. inorganic triphosphatase, EC 3.6.1.25
   water + triphosphate(4-) -> hydron + hydrogenphosphate + diphosphate(3-)  (cytosol)
   Genes: KEBJDGKG_02589 or KEBJDGKG_02954 or KEBJDGKG_03287

6. inorganic diphosphatase
   water + diphosphate(3-) -> hydron + 2 hydrogenphosphate  (cytosol)
   Genes: KEBJDGKG_02954 or KEBJDGKG_02589 or KEBJDGKG_04485

7. phosphoenolpyruvate carboxykinase, EC 4.1.1.49
   ATP(4-) + oxaloacetate(2-) -> ADP(3-) + carbon dioxide + phosphonatoenolpyruvate  (cytosol)
   Genes: KEBJDGKG_03616

8. phosphoenolpyruvate carboxylase, EC 4.1.1.31
   carbon dioxide + water + phosphonatoenolpyruvate -> hydron + oxaloacetate(2-) + hydrogenphosphate  (cytosol)
   Genes: KEBJDGKG_04205

Genes: KEBJDGKG_02954, KEBJDGKG_02589, KEBJDGKG_04485, KEBJDGKG_03616, KEBJDGKG_01503, KEBJDGKG_04265, KEBJDGKG_04205, KEBJDGKG_04264, KEBJDGKG_03201, KEBJDGKG_02544, KEBJDGKG_03287

Subsystem: Anaplerotic Reactions